Cardiolipin Biosynthesis CL(i-12:0/14:0/18:0/i-24:0) (SMP0230998)

Organism: Homo sapiens
Category: Metabolite Pathway / Metabolic

Summary
Cardiolipin (CL) is an important component of the inner mitochondrial membrane where it constitutes about 20% of the total lipid composition. It is essential for the optimal function of numerous enzymes that are involved in mitochondrial energy metabolism (Wikipedia). Cardiolipin biosynthesis occurs mainly in the mitochondria, but there also exists an alternative synthesis route for CDP-diacylglycerol that takes place in the endoplasmic reticulum. This second route may supplement this pathway. All membrane-localized enzymes are coloured dark green in the image. First, dihydroxyacetone phosphate (or glycerone phosphate) from glycolysis is used by the cytosolic enzyme glycerol-3-phosphate dehydrogenase [NAD(+)] to synthesize sn-glycerol 3-phosphate. Second, the mitochondrial outer membrane enzyme glycerol-3-phosphate acyltransferase esterifies an acyl-group to the sn-1 position of sn-glycerol 3-phosphate to form 1-acyl-sn-glycerol 3-phosphate (lysophosphatidic acid or LPA). Third, the enzyme 1-acyl-sn-glycerol-3-phosphate acyltransferase converts LPA into phosphatidic acid (PA or 1,2-diacyl-sn-glycerol 3-phosphate) by esterifying an acyl-group to the sn-2 position of the glycerol backbone. PA is then transferred to the inner mitochondrial membrane to continue cardiolipin synthesis. Fourth, magnesium-dependent phosphatidate cytidylyltransferase catalyzes the conversion of PA into CDP-diacylglycerol. Fifth, CDP-diacylglycerol--glycerol-3-phosphate 3-phosphatidyltransferase synthesizes phosphatidylglycerophosphate (PGP). Sixth, phosphatidylglycerophosphatase and protein-tyrosine phosphatase dephosphorylates PGP to form phosphatidylglycerol (PG). Last, cardiolipin synthase catalyzes the synthesis of cardiolipin by transferring a phosphatidyl group from a second CDP-diacylglycerol to PG. It requires a divalent metal cation cofactor.

Proteins
Glycerol-3-phosphate dehydrogenase [NAD(+)], cytoplasmic (GPD1, P21695); 1-Acyl-sn-glycerol-3-phosphate acyltransferase epsilon (AGPAT5, Q9NUQ2); Phosphatidate cytidylyltransferase 2 (CDS2, O95674); CDP-diacylglycerol--glycerol-3-phosphate 3-phosphatidyltransferase, mitochondrial (PGS1, Q32NB8); Phosphatidylglycerophosphatase and protein-tyrosine phosphatase 1 (PTPMT1, Q8WUK0); Cardiolipin synthase (CRLS1, Q9UJA2); Glycerol-3-phosphate acyltransferase

Genes in the diagram
GPAM

Metabolites
Coenzyme A; Cytidine monophosphate; Cytidine triphosphate; Dihydroxyacetone phosphate; Glycerol 3-phosphate; Hydrogen Ion; Isododecanoyl-CoA; LysoPA(i-12:0/0:0); NAD; NADH; PG(16:0/16:0); Phosphate; Pyrophosphate; Tetradecanoyl-CoA ; Water

Reactions among these elements
1. Dihydroxyacetone phosphate + NADH => Glycerol 3-phosphate + NAD; catalyst: Glycerol-3-phosphate dehydrogenase [NAD(+)], cytoplasmic (GPD1)
2. Isododecanoyl-CoA + Glycerol 3-phosphate => Coenzyme A + LysoPA(i-12:0/0:0); catalyst: Glycerol-3-phosphate acyltransferase (GPAM)

References
PMID 16678169, PMID 21173190, PMID 22409430, PMID 18238778, PMID 24549054, PMID 7772607, PMID 14702039, PMID 17974005